# Metabolic pathways - Vibrio cholerae O1 LMA3984-4 (part 1 of 8)
KEGG pathway vcl01100
Organism: Vibrio cholerae O1 LMA3984-4 (Prokaryotes > Bacteria > other Gammaproteobacteria > Vibrio)
Projected from a reference pathway through KEGG orthologs, so not all of it need apply to this organism.
Only part of this genome's gene assignments is listed here.
Class: Pathway map

Fatty acid biosynthesis, elongation (module M00083, complete in this genome)
1. Acetyl-[acyl-carrier protein] + Malonyl-[acyl-carrier protein] <=> Acetoacetyl-[acp]. Acetyl-[acyl-carrier protein] + Malonyl-[acyl-carrier protein] <=> Acetoacetyl-[acp] + CO2 + Acyl-carrier protein (R04355, EC 2.3.1.179, 2.3.1.41). Catalysed by 3-oxoacyl-[acyl-carrier-protein] synthase I: VCLMA_A1843; 3-oxoacyl-[acyl-carrier-protein] synthase II: VCLMA_A1758.
2. Acetoacetyl-[acp] <=> (3R)-3-Hydroxybutanoyl-[acyl-carrier protein]. (3R)-3-Hydroxybutanoyl-[acyl-carrier protein] + NADP+ <=> Acetoacetyl-[acp] + NADPH + H+ (R04533, EC 1.1.1.100). Catalysed by 3-oxoacyl-[acyl-carrier protein] reductase: VCLMA_A1760.
3. (3R)-3-Hydroxybutanoyl-[acyl-carrier protein] <=> But-2-enoyl-[acyl-carrier protein]. (3R)-3-Hydroxybutanoyl-[acyl-carrier protein] <=> But-2-enoyl-[acyl-carrier protein] + H2O (R04428, EC 4.2.1.59). Catalysed by 3-hydroxyacyl-[acyl-carrier protein] dehydratase / trans-2-decenoyl-[acyl-carrier protein] isomerase: VCLMA_A1284; 3-hydroxyacyl-[acyl-carrier-protein] dehydratase: VCLMA_A1972.
4. But-2-enoyl-[acyl-carrier protein] <=> Butyryl-[acp]. Butyryl-[acp] + NAD+ <=> But-2-enoyl-[acyl-carrier protein] + NADH + H+ (R04429, EC 1.3.1.9). Catalysed by enoyl-[acyl-carrier protein] reductase / trans-2-enoyl-CoA reductase (NAD+): VCLMA_A1521, VCLMA_B0566.
5. Butyryl-[acp] + Malonyl-[acyl-carrier protein] <=> 3-Oxohexanoyl-[acp]. Butyryl-[acp] + Malonyl-[acyl-carrier protein] <=> 3-Oxohexanoyl-[acp] + CO2 + Acyl-carrier protein (R04952, EC 2.3.1.179, 2.3.1.41). Catalysed by 3-oxoacyl-[acyl-carrier-protein] synthase I: VCLMA_A1843; 3-oxoacyl-[acyl-carrier-protein] synthase II: VCLMA_A1758.
6. 3-Oxohexanoyl-[acp] <=> (3R)-3-Hydroxyhexanoyl-[acyl-carrier protein]. (3R)-3-Hydroxyhexanoyl-[acyl-carrier protein] + NADP+ <=> 3-Oxohexanoyl-[acp] + NADPH + H+ (R04953, EC 1.1.1.100). Catalysed by 3-oxoacyl-[acyl-carrier protein] reductase: VCLMA_A1760.
7. (3R)-3-Hydroxyhexanoyl-[acyl-carrier protein] <=> trans-Hex-2-enoyl-[acp]. (3R)-3-Hydroxyhexanoyl-[acyl-carrier protein] <=> trans-Hex-2-enoyl-[acp] + H2O (R04954, EC 4.2.1.59). Catalysed by 3-hydroxyacyl-[acyl-carrier protein] dehydratase / trans-2-decenoyl-[acyl-carrier protein] isomerase: VCLMA_A1284; 3-hydroxyacyl-[acyl-carrier-protein] dehydratase: VCLMA_A1972.
8. trans-Hex-2-enoyl-[acp] <=> Hexanoyl-[acp]. Hexanoyl-[acp] + NAD+ <=> trans-Hex-2-enoyl-[acp] + NADH + H+ (R04955, EC 1.3.1.9). Catalysed by enoyl-[acyl-carrier protein] reductase / trans-2-enoyl-CoA reductase (NAD+): VCLMA_A1521, VCLMA_B0566.
9. Hexanoyl-[acp] + Malonyl-[acyl-carrier protein] <=> 3-Oxooctanoyl-[acp]. Hexanoyl-[acp] + Malonyl-[acyl-carrier protein] <=> 3-Oxooctanoyl-[acp] + CO2 + Acyl-carrier protein (R04957, EC 2.3.1.179, 2.3.1.41). Catalysed by 3-oxoacyl-[acyl-carrier-protein] synthase I: VCLMA_A1843; 3-oxoacyl-[acyl-carrier-protein] synthase II: VCLMA_A1758.
10. 3-Oxooctanoyl-[acp] <=> (3R)-3-Hydroxyoctanoyl-[acyl-carrier protein]. (3R)-3-Hydroxyoctanoyl-[acyl-carrier protein] + NADP+ <=> 3-Oxooctanoyl-[acp] + NADPH + H+ (R04536, EC 1.1.1.100). Catalysed by 3-oxoacyl-[acyl-carrier protein] reductase: VCLMA_A1760.
11. (3R)-3-Hydroxyoctanoyl-[acyl-carrier protein] <=> trans-Oct-2-enoyl-[acp]. (3R)-3-Hydroxyoctanoyl-[acyl-carrier protein] <=> trans-Oct-2-enoyl-[acp] + H2O (R04537, EC 4.2.1.59). Catalysed by 3-hydroxyacyl-[acyl-carrier protein] dehydratase / trans-2-decenoyl-[acyl-carrier protein] isomerase: VCLMA_A1284; 3-hydroxyacyl-[acyl-carrier-protein] dehydratase: VCLMA_A1972.
12. trans-Oct-2-enoyl-[acp] <=> Octanoyl-[acp]. Octanoyl-[acp] + NAD+ <=> trans-Oct-2-enoyl-[acp] + NADH + H+ (R04958, EC 1.3.1.9). Catalysed by enoyl-[acyl-carrier protein] reductase / trans-2-enoyl-CoA reductase (NAD+): VCLMA_A1521, VCLMA_B0566.
13. Octanoyl-[acp] + Malonyl-[acyl-carrier protein] <=> 3-Oxodecanoyl-[acp]. Octanoyl-[acp] + Malonyl-[acyl-carrier protein] <=> 3-Oxodecanoyl-[acp] + CO2 + Acyl-carrier protein (R04960, EC 2.3.1.179, 2.3.1.41). Catalysed by 3-oxoacyl-[acyl-carrier-protein] synthase I: VCLMA_A1843; 3-oxoacyl-[acyl-carrier-protein] synthase II: VCLMA_A1758.
14. 3-Oxodecanoyl-[acp] <=> (3R)-3-Hydroxydecanoyl-[acyl-carrier protein]. (3R)-3-Hydroxydecanoyl-[acyl-carrier protein] + NADP+ <=> 3-Oxodecanoyl-[acp] + NADPH (R04534, EC 1.1.1.100). Catalysed by 3-oxoacyl-[acyl-carrier protein] reductase: VCLMA_A1760.
15. (3R)-3-Hydroxydecanoyl-[acyl-carrier protein] <=> trans-Dec-2-enoyl-[acp]. (3R)-3-Hydroxydecanoyl-[acyl-carrier protein] <=> trans-Dec-2-enoyl-[acp] + H2O (R04535, EC 4.2.1.59). Catalysed by 3-hydroxyacyl-[acyl-carrier protein] dehydratase / trans-2-decenoyl-[acyl-carrier protein] isomerase: VCLMA_A1284; 3-hydroxyacyl-[acyl-carrier-protein] dehydratase: VCLMA_A1972.
16. trans-Dec-2-enoyl-[acp] <=> Decanoyl-[acp]. Decanoyl-[acp] + NAD+ <=> trans-Dec-2-enoyl-[acp] + NADH + H+ (R04961, EC 1.3.1.9). Catalysed by enoyl-[acyl-carrier protein] reductase / trans-2-enoyl-CoA reductase (NAD+): VCLMA_A1521, VCLMA_B0566.
17. Decanoyl-[acp] + Malonyl-[acyl-carrier protein] <=> 3-Oxododecanoyl-[acp]. Decanoyl-[acp] + Malonyl-[acyl-carrier protein] <=> 3-Oxododecanoyl-[acp] + CO2 + Acyl-carrier protein (R04963, EC 2.3.1.179, 2.3.1.41). Catalysed by 3-oxoacyl-[acyl-carrier-protein] synthase I: VCLMA_A1843; 3-oxoacyl-[acyl-carrier-protein] synthase II: VCLMA_A1758.
18. 3-Oxododecanoyl-[acp] <=> (3R)-3-Hydroxydodecanoyl-[acyl-carrier protein]. (3R)-3-Hydroxydodecanoyl-[acyl-carrier protein] + NADP+ <=> 3-Oxododecanoyl-[acp] + NADPH + H+ (R04964, EC 1.1.1.100). Catalysed by 3-oxoacyl-[acyl-carrier protein] reductase: VCLMA_A1760.
19. (3R)-3-Hydroxydodecanoyl-[acyl-carrier protein] <=> trans-Dodec-2-enoyl-[acp]. (3R)-3-Hydroxydodecanoyl-[acyl-carrier protein] <=> trans-Dodec-2-enoyl-[acp] + H2O (R04965, EC 4.2.1.59). Catalysed by 3-hydroxyacyl-[acyl-carrier protein] dehydratase / trans-2-decenoyl-[acyl-carrier protein] isomerase: VCLMA_A1284; 3-hydroxyacyl-[acyl-carrier-protein] dehydratase: VCLMA_A1972.
20. trans-Dodec-2-enoyl-[acp] <=> Dodecanoyl-[acyl-carrier protein]. Dodecanoyl-[acyl-carrier protein] + NAD+ <=> trans-Dodec-2-enoyl-[acp] + NADH + H+ (R04724, EC 1.3.1.9). Catalysed by enoyl-[acyl-carrier protein] reductase / trans-2-enoyl-CoA reductase (NAD+): VCLMA_A1521, VCLMA_B0566.
21. Dodecanoyl-[acyl-carrier protein] + Malonyl-[acyl-carrier protein] <=> 3-Oxotetradecanoyl-[acp]. Dodecanoyl-[acyl-carrier protein] + Malonyl-[acyl-carrier protein] <=> 3-Oxotetradecanoyl-[acp] + CO2 + Acyl-carrier protein (R04726, EC 2.3.1.179, 2.3.1.41). Catalysed by 3-oxoacyl-[acyl-carrier-protein] synthase I: VCLMA_A1843; 3-oxoacyl-[acyl-carrier-protein] synthase II: VCLMA_A1758.
22. 3-Oxotetradecanoyl-[acp] <=> (3R)-3-Hydroxytetradecanoyl-[acyl-carrier protein]. (3R)-3-Hydroxytetradecanoyl-[acyl-carrier protein] + NADP+ <=> 3-Oxotetradecanoyl-[acp] + NADPH + H+ (R04566, EC 1.1.1.100). Catalysed by 3-oxoacyl-[acyl-carrier protein] reductase: VCLMA_A1760.
23. (3R)-3-Hydroxytetradecanoyl-[acyl-carrier protein] <=> trans-Tetradec-2-enoyl-[acp]. (3R)-3-Hydroxytetradecanoyl-[acyl-carrier protein] <=> trans-Tetradec-2-enoyl-[acp] + H2O (R04568, EC 4.2.1.59). Catalysed by 3-hydroxyacyl-[acyl-carrier protein] dehydratase / trans-2-decenoyl-[acyl-carrier protein] isomerase: VCLMA_A1284; 3-hydroxyacyl-[acyl-carrier-protein] dehydratase: VCLMA_A1972.
24. trans-Tetradec-2-enoyl-[acp] <=> Tetradecanoyl-[acp]. Tetradecanoyl-[acp] + NAD+ <=> trans-Tetradec-2-enoyl-[acp] + NADH + H+ (R04966, EC 1.3.1.9). Catalysed by enoyl-[acyl-carrier protein] reductase / trans-2-enoyl-CoA reductase (NAD+): VCLMA_A1521, VCLMA_B0566.
25. Tetradecanoyl-[acp] + Malonyl-[acyl-carrier protein] <=> 3-Oxohexadecanoyl-[acp]. Tetradecanoyl-[acp] + Malonyl-[acyl-carrier protein] <=> 3-Oxohexadecanoyl-[acp] + CO2 + Acyl-carrier protein (R04968, EC 2.3.1.179, 2.3.1.41). Catalysed by 3-oxoacyl-[acyl-carrier-protein] synthase I: VCLMA_A1843; 3-oxoacyl-[acyl-carrier-protein] synthase II: VCLMA_A1758.
26. 3-Oxohexadecanoyl-[acp] <=> (3R)-3-Hydroxypalmitoyl-[acyl-carrier protein]. (3R)-3-Hydroxypalmitoyl-[acyl-carrier protein] + NADP+ <=> 3-Oxohexadecanoyl-[acp] + NADPH + H+ (R04543, EC 1.1.1.100). Catalysed by 3-oxoacyl-[acyl-carrier protein] reductase: VCLMA_A1760.
27. (3R)-3-Hydroxypalmitoyl-[acyl-carrier protein] <=> trans-Hexadec-2-enoyl-[acp]. (3R)-3-Hydroxypalmitoyl-[acyl-carrier protein] <=> trans-Hexadec-2-enoyl-[acp] + H2O (R04544, EC 4.2.1.59). Catalysed by 3-hydroxyacyl-[acyl-carrier protein] dehydratase / trans-2-decenoyl-[acyl-carrier protein] isomerase: VCLMA_A1284; 3-hydroxyacyl-[acyl-carrier-protein] dehydratase: VCLMA_A1972.
28. trans-Hexadec-2-enoyl-[acp] <=> Hexadecanoyl-[acp]. Hexadecanoyl-[acp] + NAD+ <=> trans-Hexadec-2-enoyl-[acp] + NADH + H+ (R04969, EC 1.3.1.9). Catalysed by enoyl-[acyl-carrier protein] reductase / trans-2-enoyl-CoA reductase (NAD+): VCLMA_A1521, VCLMA_B0566.

beta-Oxidation (module M00087, complete in this genome)
1. Palmitoyl-CoA <=> trans-Hexadec-2-enoyl-CoA. Palmitoyl-CoA + FAD <=> trans-Hexadec-2-enoyl-CoA + FADH2 (R01279, EC 1.3.99.-). Catalysed by acyl-CoA dehydrogenase: VCLMA_A1522.
2. trans-Hexadec-2-enoyl-CoA <=> (S)-3-Hydroxyhexadecanoyl-CoA. (S)-3-Hydroxyhexadecanoyl-CoA <=> trans-Hexadec-2-enoyl-CoA + H2O (R04738, EC 4.2.1.17). Catalysed by 3-hydroxyacyl-CoA dehydrogenase / enoyl-CoA hydratase / 3-hydroxybutyryl-CoA epimerase: VCLMA_A0903; 3-hydroxyacyl-CoA dehydrogenase / enoyl-CoA hydratase / 3-hydroxybutyryl-CoA epimerase / enoyl-CoA isomerase: VCLMA_A2448.
3. (S)-3-Hydroxyhexadecanoyl-CoA <=> 3-Oxopalmitoyl-CoA. (S)-3-Hydroxyhexadecanoyl-CoA + NAD+ <=> 3-Oxopalmitoyl-CoA + NADH + H+ (R04737, EC 1.1.1.35). Catalysed by 3-hydroxyacyl-CoA dehydrogenase / enoyl-CoA hydratase / 3-hydroxybutyryl-CoA epimerase: VCLMA_A0903; 3-hydroxyacyl-CoA dehydrogenase / enoyl-CoA hydratase / 3-hydroxybutyryl-CoA epimerase / enoyl-CoA isomerase: VCLMA_A2448.
4. 3-Oxopalmitoyl-CoA <=> Tetradecanoyl-CoA + Acetyl-CoA. Tetradecanoyl-CoA + Acetyl-CoA <=> CoA + 3-Oxopalmitoyl-CoA (R03991, EC 2.3.1.16). Catalysed by acetyl-CoA acyltransferase: VCLMA_A0902, VCLMA_A2449.
5. Tetradecanoyl-CoA <=> trans-Tetradec-2-enoyl-CoA. Tetradecanoyl-CoA + FAD <=> trans-Tetradec-2-enoyl-CoA + FADH2 (R03990, EC 1.3.99.-). Catalysed by acyl-CoA dehydrogenase: VCLMA_A1522.
6. trans-Tetradec-2-enoyl-CoA <=> (S)-3-Hydroxytetradecanoyl-CoA. (S)-3-Hydroxytetradecanoyl-CoA <=> trans-Tetradec-2-enoyl-CoA + H2O (R04740, EC 4.2.1.17). Catalysed by 3-hydroxyacyl-CoA dehydrogenase / enoyl-CoA hydratase / 3-hydroxybutyryl-CoA epimerase: VCLMA_A0903; 3-hydroxyacyl-CoA dehydrogenase / enoyl-CoA hydratase / 3-hydroxybutyryl-CoA epimerase / enoyl-CoA isomerase: VCLMA_A2448.
7. (S)-3-Hydroxytetradecanoyl-CoA <=> 3-Oxotetradecanoyl-CoA. (S)-3-Hydroxytetradecanoyl-CoA + NAD+ <=> 3-Oxotetradecanoyl-CoA + NADH (R04739, EC 1.1.1.35). Catalysed by 3-hydroxyacyl-CoA dehydrogenase / enoyl-CoA hydratase / 3-hydroxybutyryl-CoA epimerase: VCLMA_A0903; 3-hydroxyacyl-CoA dehydrogenase / enoyl-CoA hydratase / 3-hydroxybutyryl-CoA epimerase / enoyl-CoA isomerase: VCLMA_A2448.
8. 3-Oxotetradecanoyl-CoA <=> Lauroyl-CoA + Acetyl-CoA. Lauroyl-CoA + Acetyl-CoA <=> CoA + 3-Oxotetradecanoyl-CoA (R03858, EC 2.3.1.16). Catalysed by acetyl-CoA acyltransferase: VCLMA_A0902, VCLMA_A2449.
9. Lauroyl-CoA <=> 2-trans-Dodecenoyl-CoA. Lauroyl-CoA + FAD <=> 2-trans-Dodecenoyl-CoA + FADH2 (R03857, EC 1.3.99.-). Catalysed by acyl-CoA dehydrogenase: VCLMA_A1522.
10. 2-trans-Dodecenoyl-CoA <=> (S)-3-Hydroxydodecanoyl-CoA. (S)-3-Hydroxydodecanoyl-CoA <=> 2-trans-Dodecenoyl-CoA + H2O (R04170, EC 4.2.1.17). Catalysed by 3-hydroxyacyl-CoA dehydrogenase / enoyl-CoA hydratase / 3-hydroxybutyryl-CoA epimerase: VCLMA_A0903; 3-hydroxyacyl-CoA dehydrogenase / enoyl-CoA hydratase / 3-hydroxybutyryl-CoA epimerase / enoyl-CoA isomerase: VCLMA_A2448.
11. (S)-3-Hydroxydodecanoyl-CoA <=> 3-Oxododecanoyl-CoA. (S)-3-Hydroxydodecanoyl-CoA + NAD+ <=> 3-Oxododecanoyl-CoA + NADH + H+ (R04741, EC 1.1.1.35). Catalysed by 3-hydroxyacyl-CoA dehydrogenase / enoyl-CoA hydratase / 3-hydroxybutyryl-CoA epimerase: VCLMA_A0903; 3-hydroxyacyl-CoA dehydrogenase / enoyl-CoA hydratase / 3-hydroxybutyryl-CoA epimerase / enoyl-CoA isomerase: VCLMA_A2448.
12. 3-Oxododecanoyl-CoA <=> Decanoyl-CoA + Acetyl-CoA. Decanoyl-CoA + Acetyl-CoA <=> CoA + 3-Oxododecanoyl-CoA (R04742, EC 2.3.1.16). Catalysed by acetyl-CoA acyltransferase: VCLMA_A0902, VCLMA_A2449.
13. Decanoyl-CoA <=> trans-Dec-2-enoyl-CoA. Decanoyl-CoA + FAD <=> trans-Dec-2-enoyl-CoA + FADH2 (R04754, EC 1.3.99.-). Catalysed by acyl-CoA dehydrogenase: VCLMA_A1522.
14. trans-Dec-2-enoyl-CoA <=> (S)-Hydroxydecanoyl-CoA. (S)-Hydroxydecanoyl-CoA <=> trans-Dec-2-enoyl-CoA + H2O (R04744, EC 4.2.1.17). Catalysed by 3-hydroxyacyl-CoA dehydrogenase / enoyl-CoA hydratase / 3-hydroxybutyryl-CoA epimerase: VCLMA_A0903; 3-hydroxyacyl-CoA dehydrogenase / enoyl-CoA hydratase / 3-hydroxybutyryl-CoA epimerase / enoyl-CoA isomerase: VCLMA_A2448.
15. (S)-Hydroxydecanoyl-CoA <=> 3-Oxodecanoyl-CoA. Reaction R04743.
16. 3-Oxodecanoyl-CoA <=> Octanoyl-CoA + Acetyl-CoA. Octanoyl-CoA + Acetyl-CoA <=> CoA + 3-Oxodecanoyl-CoA (R03778, EC 2.3.1.16). Catalysed by acetyl-CoA acyltransferase: VCLMA_A0902, VCLMA_A2449.
17. Octanoyl-CoA <=> trans-Oct-2-enoyl-CoA. Octanoyl-CoA + FAD <=> trans-Oct-2-enoyl-CoA + FADH2 (R03777, EC 1.3.99.-). Catalysed by acyl-CoA dehydrogenase: VCLMA_A1522.
18. trans-Oct-2-enoyl-CoA <=> (S)-3-Hydroxyoctanoyl-CoA. (S)-3-Hydroxyoctanoyl-CoA <=> trans-Oct-2-enoyl-CoA + H2O (R04746, EC 4.2.1.17). Catalysed by 3-hydroxyacyl-CoA dehydrogenase / enoyl-CoA hydratase / 3-hydroxybutyryl-CoA epimerase: VCLMA_A0903; 3-hydroxyacyl-CoA dehydrogenase / enoyl-CoA hydratase / 3-hydroxybutyryl-CoA epimerase / enoyl-CoA isomerase: VCLMA_A2448.
19. (S)-3-Hydroxyoctanoyl-CoA <=> 3-Oxooctanoyl-CoA. (S)-3-Hydroxyoctanoyl-CoA + NAD+ <=> 3-Oxooctanoyl-CoA + NADH + H+ (R04745, EC 1.1.1.35). Catalysed by 3-hydroxyacyl-CoA dehydrogenase / enoyl-CoA hydratase / 3-hydroxybutyryl-CoA epimerase: VCLMA_A0903; 3-hydroxyacyl-CoA dehydrogenase / enoyl-CoA hydratase / 3-hydroxybutyryl-CoA epimerase / enoyl-CoA isomerase: VCLMA_A2448.
20. 3-Oxooctanoyl-CoA <=> Hexanoyl-CoA + Acetyl-CoA. Hexanoyl-CoA + Acetyl-CoA <=> CoA + 3-Oxooctanoyl-CoA (R04747, EC 2.3.1.16). Catalysed by acetyl-CoA acyltransferase: VCLMA_A0902, VCLMA_A2449.
21. Hexanoyl-CoA <=> trans-Hex-2-enoyl-CoA. Hexanoyl-CoA + FAD <=> trans-Hex-2-enoyl-CoA + FADH2 (R04751, EC 1.3.99.-). Catalysed by acyl-CoA dehydrogenase: VCLMA_A1522.
22. trans-Hex-2-enoyl-CoA <=> (S)-Hydroxyhexanoyl-CoA. (S)-Hydroxyhexanoyl-CoA <=> trans-Hex-2-enoyl-CoA + H2O (R04749, EC 4.2.1.17). Catalysed by 3-hydroxyacyl-CoA dehydrogenase / enoyl-CoA hydratase / 3-hydroxybutyryl-CoA epimerase: VCLMA_A0903; 3-hydroxyacyl-CoA dehydrogenase / enoyl-CoA hydratase / 3-hydroxybutyryl-CoA epimerase / enoyl-CoA isomerase: VCLMA_A2448.
23. (S)-Hydroxyhexanoyl-CoA <=> 3-Oxohexanoyl-CoA. (S)-Hydroxyhexanoyl-CoA + NAD+ <=> 3-Oxohexanoyl-CoA + NADH + H+ (R04748, EC 1.1.1.35). Catalysed by 3-hydroxyacyl-CoA dehydrogenase / enoyl-CoA hydratase / 3-hydroxybutyryl-CoA epimerase: VCLMA_A0903; 3-hydroxyacyl-CoA dehydrogenase / enoyl-CoA hydratase / 3-hydroxybutyryl-CoA epimerase / enoyl-CoA isomerase: VCLMA_A2448.
24. 3-Oxohexanoyl-CoA <=> Butanoyl-CoA + Acetyl-CoA. Acetyl-CoA + Butanoyl-CoA <=> CoA + 3-Oxohexanoyl-CoA (R01177, EC 2.3.1.16, 2.3.1.9). Catalysed by acetyl-CoA C-acetyltransferase: VCLMA_B0477; acetyl-CoA acyltransferase: VCLMA_A0902, VCLMA_A2449.
25. Butanoyl-CoA <=> Crotonoyl-CoA. Butanoyl-CoA + FAD <=> FADH2 + Crotonoyl-CoA (R01175, EC 1.3.99.-). Catalysed by acyl-CoA dehydrogenase: VCLMA_A1522.
26. Crotonoyl-CoA <=> (S)-3-Hydroxybutanoyl-CoA. (S)-3-Hydroxybutanoyl-CoA <=> Crotonoyl-CoA + H2O (R03026, EC 4.2.1.17). Catalysed by 3-hydroxyacyl-CoA dehydrogenase / enoyl-CoA hydratase / 3-hydroxybutyryl-CoA epimerase: VCLMA_A0903; 3-hydroxyacyl-CoA dehydrogenase / enoyl-CoA hydratase / 3-hydroxybutyryl-CoA epimerase / enoyl-CoA isomerase: VCLMA_A2448.
27. (S)-3-Hydroxybutanoyl-CoA <=> Acetoacetyl-CoA. (S)-3-Hydroxybutanoyl-CoA + NAD+ <=> Acetoacetyl-CoA + NADH + H+ (R01975, EC 1.1.1.35). Catalysed by 3-hydroxyacyl-CoA dehydrogenase / enoyl-CoA hydratase / 3-hydroxybutyryl-CoA epimerase: VCLMA_A0903; 3-hydroxyacyl-CoA dehydrogenase / enoyl-CoA hydratase / 3-hydroxybutyryl-CoA epimerase / enoyl-CoA isomerase: VCLMA_A2448.
28. Acetoacetyl-CoA <=> Acetyl-CoA. 2 Acetyl-CoA <=> CoA + Acetoacetyl-CoA (R00238, EC 2.3.1.16, 2.3.1.9). Catalysed by acetyl-CoA C-acetyltransferase: VCLMA_B0477; acetyl-CoA acyltransferase: VCLMA_A0902, VCLMA_A2449.

Citrate cycle (TCA cycle, Krebs cycle) (module M00009, complete in this genome)
1. Acetyl-CoA + Oxaloacetate <=> Citrate. Citrate + CoA <=> Acetyl-CoA + H2O + Oxaloacetate (R00351, EC 2.3.3.1). Catalysed by citrate synthase: VCLMA_A1828.
2. Citrate <=> Isocitrate. Citrate <=> cis-Aconitate + H2O (R01325, EC 4.2.1.3). Catalysed by aconitate hydratase 2 / 2-methylisocitrate dehydratase: VCLMA_A0525. Then: Isocitrate <=> cis-Aconitate + H2O (R01900, EC 4.2.1.3). Catalysed by aconitate hydratase 2 / 2-methylisocitrate dehydratase: VCLMA_A0525. Alternatively: Citrate <=> Isocitrate (R01324, EC 4.2.1.3). Catalysed by aconitate hydratase 2 / 2-methylisocitrate dehydratase: VCLMA_A0525.
3. Isocitrate <=> 2-Oxoglutarate. Isocitrate + NADP+ <=> Oxalosuccinate + NADPH + H+ (R01899, EC 1.1.1.42). Catalysed by isocitrate dehydrogenase: VCLMA_A0995. Then: Oxalosuccinate <=> 2-Oxoglutarate + CO2 (R00268, EC 1.1.1.42). Catalysed by isocitrate dehydrogenase: VCLMA_A0995. Alternatively: Isocitrate + NADP+ <=> 2-Oxoglutarate + CO2 + NADPH + H+ (R00267, EC 1.1.1.42). Catalysed by isocitrate dehydrogenase: VCLMA_A0995.
4. 2-Oxoglutarate + Enzyme N6-(lipoyl)lysine => [Dihydrolipoyllysine-residue succinyltransferase] S-succinyldihydrolipoyllysine. 2-Oxoglutarate + Thiamin diphosphate <=> 3-Carboxy-1-hydroxypropyl-ThPP + CO2 (R00621, EC 1.2.4.2). Catalysed by 2-oxoglutarate dehydrogenase E1 component: VCLMA_A1823. Then: 3-Carboxy-1-hydroxypropyl-ThPP + Enzyme N6-(lipoyl)lysine <=> [Dihydrolipoyllysine-residue succinyltransferase] S-succinyldihydrolipoyllysine + Thiamin diphosphate (R03316, EC 1.2.4.2). Catalysed by 2-oxoglutarate dehydrogenase E1 component: VCLMA_A1823. Alternatively: 2-Oxoglutarate + Enzyme N6-(lipoyl)lysine <=> [Dihydrolipoyllysine-residue succinyltransferase] S-succinyldihydrolipoyllysine + CO2 (R01700, EC 1.2.4.2). Catalysed by 2-oxoglutarate dehydrogenase E1 component: VCLMA_A1823.
5. [Dihydrolipoyllysine-residue succinyltransferase] S-succinyldihydrolipoyllysine => Succinyl-CoA + Enzyme N6-(dihydrolipoyl)lysine. Succinyl-CoA + Enzyme N6-(dihydrolipoyl)lysine <=> CoA + [Dihydrolipoyllysine-residue succinyltransferase] S-succinyldihydrolipoyllysine (R02570, EC 2.3.1.61). Catalysed by 2-oxoglutarate dehydrogenase E2 component (dihydrolipoamide succinyltransferase): VCLMA_A1822.
6. Enzyme N6-(dihydrolipoyl)lysine <=> Enzyme N6-(lipoyl)lysine. Enzyme N6-(dihydrolipoyl)lysine + NAD+ <=> Enzyme N6-(lipoyl)lysine + NADH + H+ (R07618, EC 1.8.1.4). Catalysed by dihydrolipoyl dehydrogenase: VCLMA_A2116, VCLMA_A2333.
7. Succinyl-CoA <=> Succinate. ATP + Succinate + CoA <=> ADP + Orthophosphate + Succinyl-CoA (R00405, EC 6.2.1.5). Catalysed by succinyl-CoA synthetase alpha subunit: VCLMA_A1820; succinyl-CoA synthetase beta subunit: VCLMA_A1821.
8. Succinate <=> Fumarate. Quinone + Succinate <=> Hydroquinone + Fumarate (R02164, EC 1.3.5.1). Catalysed by succinate dehydrogenase flavoprotein subunit: VCLMA_A1825; succinate dehydrogenase iron-sulfur subunit: VCLMA_A1824; succinate dehydrogenase cytochrome b subunit: VCLMA_A1827; succinate dehydrogenase membrane anchor subunit: VCLMA_A1826; succinate dehydrogenase flavoprotein subunit: VCLMA_A2347; succinate dehydrogenase iron-sulfur subunit: VCLMA_A2348; succinate dehydrogenase subunit C: VCLMA_A2349; succinate dehydrogenase subunit D: VCLMA_A2350.
9. Fumarate <=> (S)-Malate. (S)-Malate <=> Fumarate + H2O (R01082, EC 4.2.1.2). Catalysed by fumarate hydratase, class I: VCLMA_A1146; fumarate hydratase, class II: VCLMA_A1365.
10. (S)-Malate <=> Oxaloacetate. (S)-Malate + NAD+ <=> Oxaloacetate + NADH + H+ (R00342, EC 1.1.1.37). Catalysed by malate dehydrogenase: VCLMA_A0390.

Valine/isoleucine biosynthesis, pyruvate => valine / 2-oxobutanoate => isoleucine (module M00019, complete in this genome)
1. Pyruvate <=> (S)-2-Acetolactate. (S)-2-Acetolactate + CO2 <=> 2 Pyruvate (R00226, EC 2.2.1.6). Catalysed by acetolactate synthase I/II/III large subunit: ilvG (VCLMA_A0029), VCLMA_A1381, VCLMA_A2185; acetolactate synthase I/III small subunit: VCLMA_A2184; acetolactate synthase II small subunit: ilvM (VCLMA_A0028).
2. (S)-2-Acetolactate <=> 3-Hydroxy-3-methyl-2-oxobutanoic acid (R05071, EC 1.1.1.86). Catalysed by ketol-acid reductoisomerase: VCLMA_A0146.
3. 3-Hydroxy-3-methyl-2-oxobutanoic acid => (R)-2,3-Dihydroxy-3-methylbutanoate. (R)-2,3-Dihydroxy-3-methylbutanoate + NADP+ <=> 3-Hydroxy-3-methyl-2-oxobutanoic acid + NADPH + H+ (R04440, EC 1.1.1.86). Catalysed by ketol-acid reductoisomerase: VCLMA_A0146.
- Alternative to steps 2-3: (S)-2-Acetolactate => (R)-2,3-Dihydroxy-3-methylbutanoate. (R)-2,3-Dihydroxy-3-methylbutanoate + NADP+ <=> (S)-2-Acetolactate + NADPH + H+ (R04439, EC 1.1.1.86). Catalysed by ketol-acid reductoisomerase: VCLMA_A0146.
4. (R)-2,3-Dihydroxy-3-methylbutanoate <=> 3-Methyl-2-oxobutanoic acid. (R)-2,3-Dihydroxy-3-methylbutanoate <=> 3-Methyl-2-oxobutanoic acid + H2O (R04441, EC 4.2.1.9). Catalysed by dihydroxy-acid dehydratase: ilv3 (VCLMA_A0026).
5. 3-Methyl-2-oxobutanoic acid <=> L-Valine. L-Valine + 2-Oxoglutarate <=> 3-Methyl-2-oxobutanoic acid + L-Glutamate (R01214, EC 2.6.1.42). Catalysed by branched-chain amino acid aminotransferase: ilv4 (VCLMA_A0027).
6. New starting compound: 2-Oxobutanoate <=> (S)-2-Aceto-2-hydroxybutanoate. Pyruvate + 2-Oxobutanoate <=> (S)-2-Aceto-2-hydroxybutanoate + CO2 (R08648, EC 2.2.1.6). Catalysed by acetolactate synthase I/II/III large subunit: ilvG, VCLMA_A1381, VCLMA_A2185; acetolactate synthase I/III small subunit: VCLMA_A2184; acetolactate synthase II small subunit: ilvM.
7. (S)-2-Aceto-2-hydroxybutanoate <=> (R)-3-Hydroxy-3-methyl-2-oxopentanoate (R05069, EC 1.1.1.86). Catalysed by ketol-acid reductoisomerase: VCLMA_A0146.
8. (R)-3-Hydroxy-3-methyl-2-oxopentanoate => (R)-2,3-Dihydroxy-3-methylpentanoate. (R)-2,3-Dihydroxy-3-methylpentanoate + NADP+ <=> (R)-3-Hydroxy-3-methyl-2-oxopentanoate + NADPH + H+ (R05068, EC 1.1.1.86). Catalysed by ketol-acid reductoisomerase: VCLMA_A0146.
9. (R)-2,3-Dihydroxy-3-methylpentanoate <=> (S)-3-Methyl-2-oxopentanoic acid. (R)-2,3-Dihydroxy-3-methylpentanoate <=> (S)-3-Methyl-2-oxopentanoic acid + H2O (R05070, EC 4.2.1.9). Catalysed by dihydroxy-acid dehydratase: ilv3.
10. (S)-3-Methyl-2-oxopentanoic acid <=> L-Isoleucine. L-Isoleucine + 2-Oxoglutarate <=> (S)-3-Methyl-2-oxopentanoic acid + L-Glutamate (R02199, EC 2.6.1.42). Catalysed by branched-chain amino acid aminotransferase: ilv4.

Heme biosynthesis, plants and bacteria, glutamate => heme (module M00121, complete in this genome)
1. L-Glutamate <=> L-Glutamyl-tRNA(Glu). tRNA(Glu) + L-Glutamate + ATP <=> L-Glutamyl-tRNA(Glu) + Diphosphate + AMP (R05578, EC 6.1.1.17). Catalysed by glutamyl-tRNA synthetase: VCLMA_A1939.
2. L-Glutamyl-tRNA(Glu) <=> (S)-4-Amino-5-oxopentanoate. L-Glutamyl-tRNA(Glu) + NADPH + H+ <=> (S)-4-Amino-5-oxopentanoate + tRNA(Glu) + NADP+ (R04109, EC 1.2.1.70). Catalysed by glutamyl-tRNA reductase: VCLMA_A1907.
3. (S)-4-Amino-5-oxopentanoate <=> 5-Aminolevulinate. 5-Aminolevulinate <=> (S)-4-Amino-5-oxopentanoate (R02272, EC 5.4.3.8). Catalysed by glutamate-1-semialdehyde 2,1-aminomutase: VCLMA_A0546.
4. 5-Aminolevulinate <=> Porphobilinogen. 2 5-Aminolevulinate <=> Porphobilinogen + 2 H2O (R00036, EC 4.2.1.24). Catalysed by porphobilinogen synthase: VCLMA_A0097.
5. Porphobilinogen <=> Hydroxymethylbilane. 4 Porphobilinogen + H2O <=> Hydroxymethylbilane + 4 Ammonia (R00084, EC 2.5.1.61). Catalysed by hydroxymethylbilane synthase: VCLMA_A0110.
6. Hydroxymethylbilane <=> Uroporphyrinogen III. Hydroxymethylbilane <=> Uroporphyrinogen III + H2O (R03165, EC 4.2.1.75). Catalysed by uroporphyrinogen-III synthase: VCLMA_A0109.
7. Uroporphyrinogen III <=> Coproporphyrinogen III. Uroporphyrinogen III <=> Coproporphyrinogen III + 4 CO2 (R03197, EC 4.1.1.37). Catalysed by uroporphyrinogen decarboxylase: VCLMA_A0291.
8. Coproporphyrinogen III <=> Protoporphyrinogen IX. Coproporphyrinogen III + Oxygen <=> Protoporphyrinogen IX + 2 CO2 + 2 H2O (R03220, EC 1.3.3.3). Catalysed by coproporphyrinogen III oxidase: hemF (VCLMA_A0052). Alternatively: Coproporphyrinogen III + 2 S-Adenosyl-L-methionine <=> Protoporphyrinogen IX + 2 CO2 + 2 L-Methionine + 2 5'-Deoxyadenosine (R06895, EC 1.3.98.3). Catalysed by oxygen-independent coproporphyrinogen III oxidase: hemN (VCLMA_A0106).
9. Protoporphyrinogen IX <=> Protoporphyrin. Protoporphyrinogen IX + 3 Quinone <=> Protoporphyrin + 3 Hydroquinone (R09489, EC 1.3.5.3). Catalysed by menaquinone-dependent protoporphyrinogen oxidase: VCLMA_A2445.
10. Protoporphyrin <=> Heme. Protoporphyrin + Fe2+ <=> Heme + 2 H+ (R00310, EC 4.98.1.1). Catalysed by protoporphyrin/coproporphyrin ferrochelatase: VCLMA_A0845.

Histidine biosynthesis, PRPP => histidine (module M00026, complete in this genome)
1. 5-Phospho-alpha-D-ribose 1-diphosphate <=> 1-(5-Phospho-D-ribosyl)-ATP. 1-(5-Phospho-D-ribosyl)-ATP + Diphosphate <=> ATP + 5-Phospho-alpha-D-ribose 1-diphosphate (R01071, EC 2.4.2.17). Catalysed by ATP phosphoribosyltransferase: VCLMA_A0986.
2. 1-(5-Phospho-D-ribosyl)-ATP <=> Phosphoribosyl-AMP. 1-(5-Phospho-D-ribosyl)-ATP + H2O <=> Phosphoribosyl-AMP + Diphosphate (R04035, EC 3.6.1.31). Catalysed by phosphoribosyl-AMP cyclohydrolase / phosphoribosyl-ATP pyrophosphohydrolase: VCLMA_A0993.
3. Phosphoribosyl-AMP <=> 5-(5-Phospho-D-ribosylaminoformimino)-1-(5-phosphoribosyl)-imidazole-4-carboxamide. Phosphoribosyl-AMP + H2O <=> 5-(5-Phospho-D-ribosylaminoformimino)-1-(5-phosphoribosyl)-imidazole-4-carboxamide (R04037, EC 3.5.4.19). Catalysed by phosphoribosyl-AMP cyclohydrolase / phosphoribosyl-ATP pyrophosphohydrolase: VCLMA_A0993.
4. 5-(5-Phospho-D-ribosylaminoformimino)-1-(5-phosphoribosyl)-imidazole-4-carboxamide <=> N-(5'-Phospho-D-1'-ribulosylformimino)-5-amino-1-(5''-phospho-D-ribosyl)-4-imidazolecarboxamide (R04640, EC 5.3.1.16). Catalysed by phosphoribosylformimino-5-aminoimidazole carboxamide ribotide isomerase: VCLMA_A0991.
5. N-(5'-Phospho-D-1'-ribulosylformimino)-5-amino-1-(5''-phospho-D-ribosyl)-4-imidazolecarboxamide <=> D-erythro-1-(Imidazol-4-yl)glycerol 3-phosphate. N-(5'-Phospho-D-1'-ribulosylformimino)-5-amino-1-(5''-phospho-D-ribosyl)-4-imidazolecarboxamide + L-Glutamine <=> D-erythro-1-(Imidazol-4-yl)glycerol 3-phosphate + 1-(5'-Phosphoribosyl)-5-amino-4-imidazolecarboxamide + L-Glutamate (R04558, EC 4.3.2.10). Catalysed by imidazole glycerol-phosphate synthase subunit HisF: VCLMA_A0992; imidazole glycerol-phosphate synthase subunit HisH: VCLMA_A0990.
6. D-erythro-1-(Imidazol-4-yl)glycerol 3-phosphate <=> 3-(Imidazol-4-yl)-2-oxopropyl phosphate. D-erythro-1-(Imidazol-4-yl)glycerol 3-phosphate <=> 3-(Imidazol-4-yl)-2-oxopropyl phosphate + H2O (R03457, EC 4.2.1.19). Catalysed by imidazoleglycerol-phosphate dehydratase / histidinol-phosphatase: VCLMA_A0989.
